2378.0 (lanl/friendlyNets): Reactions with no subsystem (part 1 of 2)
Organism: Sporomusa ovata
233 reactions and 213 genes.

reaction | equation | compartment | EC | gene rule | PMID
FACOAL160(ISO) | fa6 + ATP + CoA => AMP + fa6coa + PPi | cytosol | 6.2.1.3 | WP_021170755.1 or WP_028972148.1 or WP_021166518.1 | -
(S,S)-Butane-2,3-diol:NAD+ oxidoreductase | NAD + (S,S)-2,3-Butanediol <=> NADH + (S)-Acetoin + H+ | cytosol | - | WP_021170310.1 or WP_021171444.1 | -
DNA replication | => DNA replication | cytosol | - | (WP_021167566.1 and WP_037591434.1 and (WP_021168269.1 or WP_021167469.1 or WP_021168114.1) and (WP_021168129.1 or WP_021170277.1) and WP_021170101.1 and WP_201767315.1 and WP_021168602.1 and WP_021170182.1 and WP_021170567.1 and WP_028972402.1 and WP_028972039.1 and WP_051171683.1 and WP_021168314.1 and WP_021167519.1 and WP_021168495.1 and WP_021167905.1) or WP_021169943.1 or WP_021167624.1 or WP_021168134.1 | -
biomass | 0.00719528 Siroheme + 0.00309563 glycerol teichoic acid (n=45), linked, unsubstituted + 0.0251172 Phosphatidylglycerol dioctadecanoyl + 0.00719528 Sulfate + 0.00309563 Stearoyllipoteichoic acid (n=24), linked, glucose substituted + 0.0251172 Stearoylcardiolipin (B. subtilis) + 0.00309563 glycerol teichoic acid (n=45), linked, D-ala substituted + 0.00309563 tcam + 0.00719528 Ca2+ + 0.00719528 GSH + 0.00309563 Stearoyllipoteichoic acid (n=24), linked, D-alanine substituted + 0.00309563 glycerol teichoic acid (n=45), linked, glucose substituted + 0.0116907 dGTP + 0.00719528 S-Adenosyl-L-methionine + 0.409331 Glycine + 0.176189 L-Phenylalanine + RNA transcription + Protein biosynthesis + 0.161028 L-Proline + 0.00719528 Calomide + 0.00719528 Mn2+ + 0.00719528 Tetrahydrofolate + 0.00719528 FAD + 0.0544956 L-Tryptophan + 0.0151845 TTP + 0.0424026 GTP + 0.11104 L-Tyrosine + 0.186842 L-Threonine + 0.00309563 Stearoyllipoteichoic acid (n=24), linked, unsubstituted + 0.267561 L-Alanine + 0.0261242 CTP + 0.261005 L-Glutamine + 0.0251172 phosphatidylethanolamine dioctadecanoyl + 41.2914 ATP + 0.00719528 NADP + 0.056954 L-Cysteine + 0.00719528 Fe2+ + 0.00719528 BIOT + 0.193398 L-Arginine + 0.00719528 Heme + 0.00719528 Putrescine + 0.34746 L-Leucine + 0.00719528 UDP-N-acetylglucosamine + 0.00719528 CoA + 0.00719528 ACP + 0.00719528 Spermidine + 0.00309563 Stearoyllipoteichoic acid (n=24), linked, N-acetyl-D-glucosamine + 0.148326 L-Aspartate + 0.00719528 TPP + 0.00719528 Mg + 0.00309563 Bactoprenyl diphosphate + 0.00719528 NAD + DNA replication + 0.261005 L-Glutamate + 0.00309563 Peptidoglycan polymer (n subunits) + 0.0151845 dATP + 0.00719528 FMN + 0.00719528 K+ + 0.216753 L-Serine + 0.00719528 Zn2+ + 0.00719528 Menaquinone 8 + 0.307716 L-Valine + 0.148326 L-Asparagine + 41.257 H+ + 0.0819482 L-Histidine + 0.113498 L-Methionine + 0.00719528 Cl- + 0.0116907 dCTP + 0.00719528 Riboflavin + 0.270429 L-Isoleucine + 0.0282247 UTP + 0.00719528 5-Methyltetrahydrofolate + 0.00719528 fe3 + 0.323695 L-Lysine + 0.00719528 10-Formyltetrahydrofolate + 0.00719528 Ubiquinone-8 + 0.00719528 Co2+ + 0.00719528 Cu2+ + 0.00719528 Pyridoxal phosphate + 0.00719528 2-Demethylmenaquinone 8 => Biomass + 0.00719528 Cobinamide + 41.2498 Phosphate + 0.00719528 apo-ACP + 0.00719528 Dimethylbenzimidazole + 41.257 ADP + 0.0123825 Peptidoglycan polymer (n-1 subunits) + 45.354 H2O + 0.184897 PPi | cytosol | - | - | -
Peptidoglycan subunit synthesis | Peptidoglycan polymer (n-1 subunits) + Undecaprenyl-diphospho-N-acetylmuramoyl--N-acetylglucosamine-L-ala-D-glu-meso-2-6-diaminopimeloyl-D-ala-D-ala <=> Peptidoglycan polymer (n subunits) + Bactoprenyl diphosphate | cytosol | - | WP_021169994.1 or WP_028972159.1 or WP_021170517.1 | -
O16 antigen polymerase (periplasm) | (O16 antigen)x2 undecaprenyl diphosphate + O16 antigen undecaprenyl diphosphate <=> Bactoprenyl diphosphate + (O16 antigen)x3 undecaprenyl diphosphate | cytosol | - | WP_021167202.1 | -
O16 antigen polymerase (periplasm) | 2 O16 antigen undecaprenyl diphosphate <=> Bactoprenyl diphosphate + (O16 antigen)x2 undecaprenyl diphosphate | cytosol | - | WP_021167202.1 | -
Teichoic acid (glucose substituted) export | Prenol-45n teichoic acid-glucose substituted + Peptidoglycan polymer (n-1 subunits) => H+ + Undecaprenylphosphate + glycerol teichoic acid (n=45), linked, glucose substituted | cytosol | 3.6.3.40 | - | -
Teichoic acid (unsubstituted) export | Prenol-45n teichoic acid + Peptidoglycan polymer (n-1 subunits) => H+ + Undecaprenylphosphate + glycerol teichoic acid (n=45), linked, unsubstituted | cytosol | 3.6.3.40 | - | -
Teichoic acid (D-alanine substituted) export | Prenol-45n teichoic acid-alanine substituted + Peptidoglycan polymer (n-1 subunits) => H+ + Undecaprenylphosphate + glycerol teichoic acid (n=45), linked, D-ala substituted | cytosol | 3.6.3.40 | - | -
aminopeptidase | gly-asp-L + H2O <=> Glycine + L-Aspartate | cytosol | 3.4.13.18 | WP_021168715.1 or WP_021166641.1 or WP_021170047.1 or WP_021170651.1 | -
Gly-Phe aminopeptidase | Gly-Phe + H2O <=> L-Phenylalanine + Glycine | cytosol | 3.4.11.2 | WP_021168715.1 or WP_021166641.1 or WP_021170047.1 or WP_021170651.1 | -
aminopeptidase | H2O + L-alanylglycine <=> L-Alanine + Glycine | cytosol | 3.4.13.18 | WP_021168715.1 or WP_021166641.1 or WP_021170047.1 or WP_021170651.1 | -
Gly-Try aminopeptidase | Gly-Tyr + H2O <=> L-Tyrosine + Glycine | cytosol | 3.4.11.2 | WP_021168715.1 or WP_021166641.1 or WP_021170047.1 or WP_021170651.1 | -
aminopeptidase | Gly-Gln + H2O <=> Glycine + L-Glutamine | cytosol | 3.4.13.18 | WP_021168715.1 or WP_021166641.1 or WP_021170047.1 or WP_021170651.1 | -
Gly-Cys aminopeptidase | Gly-Cys + H2O <=> Glycine + L-Cysteine | cytosol | 3.4.11.2 | WP_021168715.1 or WP_021166641.1 or WP_021170047.1 or WP_021170651.1 | -
methionyl aminopeptidase | gly-glu-L + H2O <=> L-Glutamate + Glycine | cytosol | - | WP_021168715.1 or WP_021166641.1 or WP_021170047.1 or WP_021170651.1 | -
10-Formyltetrahydrofolate:L-glutamate ligase (ADP-forming) | 10-Formyltetrahydrofolate + ATP + L-Glutamate => Phosphate + 10-Formyl-THF-L-glutamate + ADP + H+ | cytosol | 6.3.2.12, 6.3.2.17 | WP_021167201.1 and WP_021167201.1 | -
methionyl aminopeptidase | H2O + ala-L-glu-L <=> L-Glutamate + L-Alanine | cytosol | - | WP_021168715.1 or WP_021166641.1 or WP_021170047.1 or WP_021170651.1 | -
methionyl aminopeptidase | H2O + ala-L-Thr-L <=> L-Threonine + L-Alanine | cytosol | - | WP_021168715.1 or WP_021166641.1 or WP_021170047.1 or WP_021170651.1 | -
aminopeptidase | Ala-Gln + H2O <=> L-Alanine + L-Glutamine | cytosol | 3.4.13.18 | WP_021168715.1 or WP_021166641.1 or WP_021170047.1 or WP_021170651.1 | -
aminopeptidase | H2O + ala-L-asp-L <=> L-Alanine + L-Aspartate | cytosol | 3.4.13.18 | WP_021168715.1 or WP_021166641.1 or WP_021170047.1 or WP_021170651.1 | -
aminopeptidase | Ala-His + H2O <=> L-Alanine + L-Histidine | cytosol | 3.4.13.18 | WP_021168715.1 or WP_021166641.1 or WP_021170047.1 or WP_021170651.1 | -
methionyl aminopeptidase | met-L-ala-L + H2O + H+ <=> L-Alanine + L-Methionine | cytosol | - | WP_021168715.1 or WP_021166641.1 or WP_021170047.1 or WP_021170651.1 | -
aminopeptidase | H2O + Gly-Met <=> Glycine + L-Methionine | cytosol | 3.4.13.18 | WP_021168715.1 or WP_021166641.1 or WP_021170047.1 or WP_021170651.1 | -
Gly-Leu aminopeptidase | Gly-Leu + H2O <=> Glycine + L-Leucine | cytosol | 3.4.11.2 | WP_021168715.1 or WP_021166641.1 or WP_021170047.1 or WP_021170651.1 | -
methionyl aminopeptidase | H2O + gly-asn-L <=> Glycine + L-Asparagine | cytosol | - | WP_021168715.1 or WP_021166641.1 or WP_021170047.1 or WP_021170651.1 | -
O-Succinyl-L-homoserine succinate-lyase (adding cysteine) | Cystathionine + Succinate + H+ <=> L-Cysteine + O-Succinyl-L-homoserine | cytosol | 2.5.1.48 | WP_021167765.1 | -
anteisopentadecanoyl-UDP-glucosyltransferase (monoglucosyl) | 1,2-Dianteisopentadecanoyl-sn-glycerol + UDP-glucose <=> UDP + Monoglucosyl-1,2 dianteisopentadecanoylglycerol | cytosol | - | WP_021167564.1 | -
anteisopentadecanoyl-UDP-glucosyltransferase (diglucosyl) | UDP-glucose + Monoglucosyl-1,2 dianteisopentadecanoylglycerol <=> Diglucosyl-1,2 dianteisopentadecanoylglycerol + UDP | cytosol | - | WP_021167564.1 | -
1-tetradecanoyl-sn-glycerol 3-phosphate O-acyltransferase (n-C14:0) | Myristoyl-ACP + 1-tetradecanoyl-sn-glycerol 3-phosphate + H+ => ACP + 1,2-ditetradecanoyl-sn-glycerol 3-phosphate | cytosol | 2.3.1.51 | WP_021170338.1 | -
acyl-[acyl-carrier-protein] synthetase  (n-C16:1) | hexadecenoate + ATP + ACP => Hexadecenoyl-ACP + PPi + AMP + 2 H+ | cytosol | 6.2.1.20 | WP_021167513.1 | -
laurate-[acyl-carrier-protein] ligase | ddca + ATP + ACP => PPi + AMP + H+ + Dodecanoyl-ACP | cytosol | 6.2.1.20 | WP_021167513.1 | -
glycerol-3-phosphate acyltransferase (C12:0) | Glycerol-3-phosphate + Dodecanoyl-ACP => 1-dodecanoyl-sn-glycerol 3-phosphate + ACP | cytosol | 2.3.1.15 | WP_021167513.1 | -
acyl-[acyl-carrier-protein] synthetase  (n-C14:1) | tetradecenoate + ATP + ACP => PPi + AMP + 2 H+ + Tetradecenoyl-ACP | cytosol | 6.2.1.20 | WP_021167513.1 | -
glycerol-3-phosphate acyltransferase (C14:1) | Tetradecenoyl-ACP + 2 H+ + Glycerol-3-phosphate => 1-tetradec-7-enoyl-sn-glycerol 3-phosphate + ACP | cytosol | 2.3.1.15 | WP_021167513.1 | -
CDP-diacylglycerol synthetase (n-C14:0) | CTP + 1,2-ditetradecanoyl-sn-glycerol 3-phosphate => PPi + H+ + CDP-1,2-ditetradecanoylglycerol | cytosol | 2.7.7.41 | WP_258955108.1 | -
Phosphatidylserine syntase (n-C14:0) | CDP-1,2-ditetradecanoylglycerol + L-Serine => phosphatidylserine ditetradecanoyl + CMP + 2 H+ | cytosol | 2.7.8.8 | WP_021170514.1 | -
Phosphatidylserine decarboxylase (n-C14:0) | 2 H+ + phosphatidylserine ditetradecanoyl => phosphatidylethanolamine ditetradecanoyl + CO2 | cytosol | 4.1.1.65 | WP_037591573.1 or WP_021170515.1 | -
Lactose galactohydrolase | LACT + H2O <=> D-Glucose + Galactose | cytosol | 3.2.1.108, 3.2.1.23 | WP_021169481.1 | -
Amylomaltase (maltohexaose) | Maltose + Maltohexaose <=> Maltoheptaose + D-Glucose | cytosol | 2.4.1.25 | WP_021168388.1 | -
diacylglycerol kinase (n-C14:1) | 1,2-Diacyl-sn-glycerol ditetradec-7-enoyl + ATP => 1,2-ditetradec-7-enoyl-sn-glycerol 3-phosphate + ADP | cytosol | 2.7.1.107 | WP_021169927.1 | -
CDP-diacylglycerol synthetase (n-C14:1) | CTP + 1,2-ditetradec-7-enoyl-sn-glycerol 3-phosphate => CDP-1,2-ditetradec-7-enoylglycerol + PPi + H+ | cytosol | 2.7.7.41 | WP_258955108.1 | -
Phosphatidylserine syntase (n-C14:1) | L-Serine + CDP-1,2-ditetradec-7-enoylglycerol => CMP + 2 H+ + phosphatidylserine ditetradec-7-enoyl | cytosol | 2.7.8.8 | WP_021170514.1 | -
Phosphatidylserine decarboxylase (n-C14:1) | phosphatidylserine ditetradec-7-enoyl + 2 H+ => phosphatidylethanolamine ditetradec-7-enoyl + CO2 | cytosol | 4.1.1.65 | WP_037591573.1 or WP_021170515.1 | -
anteisoheptadecanoyl-Diacylglycerol kinase | 1,2-Dianteisoheptadecanoyl-sn-glycerol + ATP <=> 1,2-dianteisoheptadecanoyl-sn-glycerol 3-phosphate + ADP | cytosol | 2.7.1.107 | WP_021169927.1 | -
anteisoheptadecanoyl-phosphatidate cytidylyltransferase | CTP + 1,2-dianteisoheptadecanoyl-sn-glycerol 3-phosphate => PPi + H+ + CDP-1,2-dianteisoheptadecanoylglycerol | cytosol | 2.7.7.41 | WP_258955108.1 | -
anteisoheptadecanoyl-CDPdiacylglycerol-serine O-phosphatidyltransferase | CDP-1,2-dianteisoheptadecanoylglycerol + L-Serine => Dianteisoheptadecanoylphosphatidylserine + CMP + 2 H+ | cytosol | 2.7.8.8 | WP_021170514.1 | -
anteisoheptadecanoyl-phosphatidylserine decarboxylase | 2 H+ + Dianteisoheptadecanoylphosphatidylserine => Dianteisoheptadecanoylphosphatidylethanolamine + CO2 | cytosol | 4.1.1.65 | WP_037591573.1 or WP_021170515.1 | -
NADH dehydrogenase (menaquinone-8 & 0 protons) | Menaquinone 8 + NADH + H+ => Menaquinol 8 + NAD | cytosol | 1.6.5.3 | WP_021170913.1 or WP_021167121.1 | -
13-methyl-3-oxo-tetra-decanoyl-ACP:NADP+ oxidoreductase | 13-methyl-3-oxo-tetra-decanoyl-ACP + NADPH + H+ <=> 13-methyl-3-hydroxy-tetra-decanoyl-ACP + NADP | cytosol | 1.1.1.0 | WP_021171329.1 | -
13-methyl-3-hydroxy-tetra-decanoyl-ACP hydro-lyase | 13-methyl-3-hydroxy-tetra-decanoyl-ACP <=> 13-methyl-trans-tetra-dec-2-enoyl-ACP + H2O | cytosol | 4.2.1.0 | WP_021169314.1 | -
anteisoheptadecanoyl-UDP-glucosyltransferase (monoglucosyl) | UDP-glucose + 1,2-Dianteisoheptadecanoyl-sn-glycerol <=> Monoglucosyl-1,2 dianteisoheptadecanoylglycerol + UDP | cytosol | - | WP_021167564.1 | -
anteisoheptadecanoyl-UDP-glucosyltransferase (diglucosyl) | UDP-glucose + Monoglucosyl-1,2 dianteisoheptadecanoylglycerol <=> Diglucosyl-1,2 dianteisoheptadecanoylglycerol + UDP | cytosol | - | WP_021167564.1 | -
8-methyl-3-oxo-nonanoyl-ACP:NADP+ oxidoreductase | 8-methyl-3-oxo-nonanoyl-ACP + NADPH + H+ <=> 8-methyl-3-hydroxy-nonanoyl-ACP + NADP | cytosol | 1.1.1.0 | WP_021171329.1 | -
NAD kinase (dTTP) | TTP + NAD => dTDP + NADP + H+ | cytosol | 2.7.1.23 | WP_021166911.1 or WP_021170070.1 | -
palmitoyl-lipoteichoic acid synthesis (n=24), linked, N-acetylglucosamine substituted | Palmitoyllipoteichoic acid (n=24), linked, unsubstituted + 24 UDP-N-acetylglucosamine <=> Palmitoyllipoteichoic acid (n=24), linked, N-acetyl-D-glucosamine + 24 UDP | cytosol | 2.7.8.- | WP_021169358.1 | -
methionyl aminopeptidase | gly-pro-L + H2O => Glycine + L-Proline | cytosol | - | WP_021168715.1 or WP_021166641.1 or WP_021170047.1 or WP_021170651.1 | -
FACOAL150(anteiso) | fa4 + ATP + CoA => fa4coa + PPi + AMP | cytosol | 6.2.1.3 | WP_021170755.1 or WP_028972148.1 or WP_021166518.1 | -
lactate oxidation | L-Lactate + Ubiquinone-8 => Pyruvate + Ubiquinol-8 | cytosol | 1.1.2.3 | WP_021171338.1 | -
UTP:pyruvate 2-O-phosphotransferase | UTP + Pyruvate => UDP + Phosphoenolpyruvate + H+ | cytosol | 2.7.1.40 | WP_021170302.1 | -
pyruvate ferredoxin oxidoreductase | Reducedferredoxin + CO2 + Acetyl-CoA + H+ <=> Oxidizedferredoxin + CoA + Pyruvate | cytosol | 1.2.7.1 | WP_021168172.1 or WP_021167020.1 | -
CTP:pyruvate 2-O-phosphotransferase | Pyruvate + CTP => Phosphoenolpyruvate + H+ + CDP | cytosol | 2.7.1.40 | WP_021170302.1 | -
pyruvate carboxylase | H2O + ATP + CO2 + Pyruvate => ADP + Phosphate + Oxaloacetate + 2 H+ | cytosol | - | - | -
citrate oxaloacetate-lyase (forming acetate from the pro-S carboxymethyl group of citrate) | Citrate <=> Acetate + Oxaloacetate | cytosol | 4.1.3.6 | WP_021166955.1 or WP_021166956.1 or WP_028972129.1 | -
3-(indol-3-yl)pyruvate:ferredoxin oxidoreductase (decarboxylating,CoA-indole-acetylating) | Indolepyruvate + CoA + Oxidizedferredoxin <=> S-2-(Indol-3-yl)acetyl-CoA + CO2 + Reducedferredoxin | cytosol | 1.2.7.8 | WP_021168166.1 or WP_021167696.1 or WP_021167695.1 or WP_021168167.1 | -
isopentadecanoyl-Diacylglycerol kinase | 1,2-Diisopentadecanoyl-sn-glycerol + ATP <=> 1,2-diisopentadecanoyl-sn-glycerol 3-phosphate + ADP | cytosol | 2.7.1.107 | WP_021169927.1 | -
isopentadecanoyl-phosphatidate cytidylyltransferase | CTP + 1,2-diisopentadecanoyl-sn-glycerol 3-phosphate => PPi + H+ + CDP-1,2-diisopentadecanoylglycerol | cytosol | 2.7.7.41 | WP_258955108.1 | -
isopentadecanoyl-CDPdiacylglycerol-serine O-phosphatidyltransferase | CDP-1,2-diisopentadecanoylglycerol + L-Serine => CMP + 2 H+ + Diisopentadecanoylphosphatidylserine | cytosol | 2.7.8.8 | WP_021170514.1 | -
isopentadecanoyl-phosphatidylserine decarboxylase | Diisopentadecanoylphosphatidylserine + 2 H+ => Diisopentadecanoylphosphatidylethanolamine + CO2 | cytosol | 4.1.1.65 | WP_037591573.1 or WP_021170515.1 | -
anteisopentadecanoyl-lipoteichoic acid synthesis (n=24), linked, N-acetylglucosamine substituted | Anteisopentadecanoyllipoteichoic acid (n=24), linked, unsubstituted + 24 UDP-N-acetylglucosamine <=> Anteisopentadecanoyllipoteichoic acid (n=24), linked, N-acetyl-D-glucosamine + 24 UDP | cytosol | 2.7.8.- | WP_021169358.1 | -
diacylglycerol kinase (n-C18:1) | 1,2-Diacyl-sn-glycerol dioctadec-11-enoyl + ATP <=> 1,2-dioctadec-11-enoyl-sn-glycerol 3-phosphate + ADP | cytosol | 2.7.1.107 | WP_021169927.1 | -
CDP-diacylglycerol synthetase (n-C18:1) | CTP + 1,2-dioctadec-11-enoyl-sn-glycerol 3-phosphate => CDP-1,2-dioctadec-11-enoylglycerol + PPi + H+ | cytosol | 2.7.7.41 | WP_258955108.1 | -
Phosphatidylserine syntase (n-C18:1) | L-Serine + CDP-1,2-dioctadec-11-enoylglycerol => phosphatidylserine dioctadec-11-enoyl + CMP + 2 H+ | cytosol | 2.7.8.8 | WP_021170514.1 | -
Phosphatidylserine decarboxylase (n-C18:1) | 2 H+ + phosphatidylserine dioctadec-11-enoyl => phosphatidylethanolamine dioctadec-11-enoyl + CO2 | cytosol | 4.1.1.65 | WP_037591573.1 or WP_021170515.1 | -
diacylglycerol kinase (n-C16:0) | 1,2-Diacyl-sn-glycerol dihexadecanoyl + ATP => 1,2-dihexadecanoyl-sn-glycerol 3-phosphate + ADP | cytosol | 2.7.1.107 | WP_021169927.1 | -
CDP-diacylglycerol synthetase (n-C16:0) | CTP + 1,2-dihexadecanoyl-sn-glycerol 3-phosphate => CDP-1,2-dihexadecanoylglycerol + PPi + H+ | cytosol | 2.7.7.41 | WP_258955108.1 | -
Phosphatidylserine syntase (n-C16:0) | L-Serine + CDP-1,2-dihexadecanoylglycerol => CMP + 2 H+ + phosphatidylserine dihexadecanoyl | cytosol | 2.7.8.8 | WP_021170514.1 | -
Phosphatidylserine decarboxylase (n-C16:0) | phosphatidylserine dihexadecanoyl + 2 H+ => phosphatidylethanolamine dihexadecanoyl + CO2 | cytosol | 4.1.1.65 | WP_037591573.1 or WP_021170515.1 | -
4-methyl-3-oxo-pentanoyl-ACP:NADP+ oxidoreductase | 4-methyl-3-oxo-pentanoyl-ACP + NADPH + H+ <=> 4-methyl-3-hydroxy-pentanoyl-ACP + NADP | cytosol | 1.1.1.0 | WP_021171329.1 | -
10-methyl-3-oxo-undecanoyl-ACP:NADP+ oxidoreductase | 10-methyl-3-oxo-undecanoyl-ACP + NADPH + H+ <=> 10-methyl-3-hydroxy-undecanoyl-ACP + NADP | cytosol | 1.1.1.0 | WP_021171329.1 | -
5-methyl-3-oxo-hexanoyl-ACP:NADP+ oxidoreductase | 5-methyl-3-oxo-hexanoyl-ACP + NADPH + H+ <=> 5-methyl-3-hydroxy-hexanoyl-ACP + NADP | cytosol | 1.1.1.0 | WP_021171329.1 | -
myo-Inositol-1-phosphate synthase | Inositol 1-phosphate <=> D-glucose-6-phosphate | cytosol | - | WP_021171039.1 | -
Arbutin 6-phosphate glucohydrolase | H2O + Arbutin-6P <=> D-glucose-6-phosphate + Quinol | cytosol | 3.2.1.86 | WP_021169698.1 | -
D-glucose-6-phosphate aldose-ketose-isomerase | D-glucose-6-phosphate <=> D-fructose-6-phosphate | cytosol | 5.3.1.9 | WP_021169207.1 | -
D-mannose-6-phosphate aldose-ketose-isomerase | D-mannose-6-phosphate <=> D-fructose-6-phosphate | cytosol | 5.3.1.8 | WP_021169216.1 | -
guanylate kinase (GMP:dATP) | H+ + dATP + GMP <=> GDP + dADP | cytosol | - | WP_021170573.1 or WP_021167805.1 | -
RNA transcription | => RNA transcription | cytosol | - | (WP_236614546.1 or WP_021168684.1) and WP_021168311.1 and WP_021167516.1 and WP_021169944.1 and WP_021168721.1 and (WP_236614546.1 or WP_021168684.1) and WP_021167626.1 | -
isotetradecanoyl-UDP-glucosyltransferase (monoglucosyl) | 1,2-Diisotetradecanoyl-sn-glycerol + UDP-glucose <=> Monoglucosyl-1,2 diisotetradecanoylglycerol + UDP | cytosol | - | WP_021167564.1 | -
isotetradecanoyl-UDP-glucosyltransferase (diglucosyl) | UDP-glucose + Monoglucosyl-1,2 diisotetradecanoylglycerol <=> Diglucosyl-1,2 diisotetradecanoylglycerol + UDP | cytosol | - | WP_021167564.1 | -
murein D,D-carboxypeptidase (murein5p4p) (periplasm) | two linked disacharide pentapeptide and tetrapeptide murein units (uncrosslinked, middle of chain) + H2O <=> D-Alanine + two linked disacharide tetrapeptide murein units (uncrosslinked, middle of chain) | cytosol | 3.4.16.4 | WP_021168377.1 or WP_021170327.1 or WP_021170085.1 | -
murein D,D-carboxypeptidase (murein5px4p) (periplasm) | two disacharide linked murein units, pentapeptide crosslinked tetrapeptide (A2pm->D-ala) (middle of chain) + H2O <=> D-Alanine + two disacharide linked murein units, tetrapeptide corsslinked tetrapeptide (A2pm->D-ala) (middle of chain) | cytosol | 3.4.16.4 | WP_021168377.1 or WP_021170327.1 or WP_021170085.1 | -
D-alanine-poly(phosphoribitol) ligase | 45 ATP + 45 D-Alanine + Prenol-45n teichoic acid => Prenol-45n teichoic acid-alanine substituted + 45 PPi + 45 AMP + 90 H+ | cytosol | 6.1.1.13 | - | -
stearoyl-lipoteichoic acid synthesis (n=24), unlinked, D-alanine substituted | 24 ATP + 24 D-Alanine + Stearoyllipoteichoic acid (n=24), linked, unsubstituted => 24 PPi + 24 AMP + 48 H+ + Stearoyllipoteichoic acid (n=24), linked, D-alanine substituted | cytosol | - | - | -
murein D,D-endopeptidase (murein4px4p) (periplasm) | two disacharide linked murein units, tetrapeptide corsslinked tetrapeptide (A2pm->D-ala) (middle of chain) + H2O <=> two linked disacharide tetrapeptide murein units (uncrosslinked, middle of chain) | cytosol | - | WP_021168377.1 or WP_021170327.1 or WP_021170085.1 | -
3-hydroxyacyl-[acyl-carrier-protein] dehydratase (n-C18:1) | (R)-3-hydroxy-cis-vacc-11-enoyl-[acyl-carrier protein] <=> trans-3-cis-11-vacceoyl-[acyl-carrier protein] + H2O | cytosol | 4.2.1.61 | WP_021169314.1 | -
7-methyl-3-oxo-octanoyl-ACP:NADP+ oxidoreductase | 7-methyl-3-oxo-octanoyl-ACP + NADPH + H+ <=> NADP + 7-methyl-3-hydroxy-octanoyl-ACP | cytosol | 1.1.1.0 | WP_021171329.1 | -
7-methyl-3-hydroxy-octanoyl-ACP hydro-lyase | 7-methyl-3-hydroxy-octanoyl-ACP <=> 7-methyl-trans-oct-2-enoyl-ACP + H2O | cytosol | 4.2.1.0 | WP_021169314.1 | -
aminopeptidase | Ala-Leu + H2O => L-Alanine + L-Leucine | cytosol | 3.4.13.18 | WP_021168715.1 or WP_021166641.1 or WP_021170047.1 or WP_021170651.1 | -
FACOAL170(anteiso) | fa12 + ATP + CoA => fa12coa + PPi + AMP | cytosol | 6.2.1.3 | WP_021170755.1 or WP_028972148.1 or WP_021166518.1 | -
Protein biosynthesis | => Protein biosynthesis | cytosol | - | WP_021168631.1 or WP_021168679.1 or (WP_021170024.1 and WP_021168645.1 and WP_021168500.1 and WP_021169937.1 and WP_028972173.1 and WP_021168664.1 and WP_021168681.1 and WP_021168696.1 and WP_028971723.1 and WP_021168711.1 and WP_021168709.1 and WP_028972385.1 and WP_021167731.1 and WP_021168706.1 and WP_021169976.1 and WP_021169973.1 and WP_021168718.1 and WP_021168728.1 and WP_021170025.1 and WP_021168700.1 and WP_021167506.1 and WP_021169975.1 and WP_021168697.1 and WP_021168692.1 and WP_021171343.1 and WP_021168727.1 and WP_021168693.1 and WP_021167200.1 and WP_021169995.1 and WP_021168584.1 and WP_021168703.1 and WP_021171342.1 and WP_021168312.1 and WP_021168264.1 and (WP_021170099.1 or WP_021170666.1) and WP_021168695.1 and WP_021171344.1 and WP_021168705.1 and WP_021170587.1 and WP_021168712.1 and WP_021167529.1 and WP_021168694.1 and WP_021167297.1 and WP_021168676.1 and WP_021170037.1 and WP_021168699.1 and WP_021170565.1 and WP_021167716.1 and WP_021168702.1 and WP_021167523.1 and WP_021168680.1 and WP_021168708.1 and WP_021169936.1 and WP_021170198.1 and WP_021168707.1 and WP_021168270.1 and WP_028971919.1 and WP_021168690.1 and WP_021169983.1 and WP_021167634.1 and WP_021168710.1 and WP_021168722.1 and WP_021168720.1 and (WP_021170897.1 or WP_021168662.1) and WP_021169371.1 and WP_021170531.1 and WP_021168689.1 and WP_021169982.1 and WP_021168719.1 and WP_021168698.1 and WP_021167850.1 and WP_021168701.1 and WP_021167247.1 and WP_021168704.1) or WP_021168682.1 | -
14-methyl-3-oxo-pentadecanoyl-ACP:NADP+ oxidoreductase | 14-methyl-3-oxo-pentadecanoyl-ACP + NADPH + H+ <=> 14-methyl-3-hydroxy-pentadecanoyl-ACP + NADP | cytosol | 1.1.1.0 | WP_021171329.1 | -
stearoyl-UDP-glucosyltransferase (monoglucosyl) | 1,2-Diacyl-sn-glycerol dioctadecanoyl + UDP-glucose <=> Monoglucosyl-1,2 distearoylglycerol + UDP | cytosol | - | WP_021167564.1 | -
stearoyl-UDP-glucosyltransferase (diglucosyl) | UDP-glucose + Monoglucosyl-1,2 distearoylglycerol <=> Diglucosyl-1,2 distearoylglycerol + UDP | cytosol | - | WP_021167564.1 | -
stearoyl-lipoteichoic acid synthesis (n=24), linked, unsubstituted | 24 CDPglycerol + Diglucosyl-1,2 distearoylglycerol => 24 CMP + 24 H+ + Stearoyllipoteichoic acid (n=24), linked, unsubstituted | cytosol | 2.7.8.12 | - | -
stearoyl-lipoteichoic acid synthesis (n=24), linked, N-acetylglucosamine substituted | Stearoyllipoteichoic acid (n=24), linked, unsubstituted + 24 UDP-N-acetylglucosamine <=> Stearoyllipoteichoic acid (n=24), linked, N-acetyl-D-glucosamine + 24 UDP | cytosol | 2.7.8.- | WP_021169358.1 | -